Pathway: Biosynthesis of unsaturated fatty acids - Vibrio sp. VB16
KEGG pathway viv01040
Organism: Vibrio sp. VB16 (Prokaryotes > Bacteria > other Gammaproteobacteria > Vibrio)
Derived from the reference map by orthology, which does not show that the pathway is active here.
Only part of this genome's gene assignments is listed here.
Class: Metabolism > Lipid metabolism

Reactions
* Palmitoyl-CoA => Hexadecanoic acid. Palmitoyl-CoA + H2O <=> CoA + Hexadecanoic acid (R01274, EC 3.1.2.20). Catalysed by acyl-CoA thioesterase II: tesB (IUZ65_011170).
